One subsystem of Latilactobacillus_curvatus_ELA214117_testmultiplegenomes (TheMEMOLab/SalmonMicrobialGenomeAtlas_SMGA), a genome-scale metabolic model of Latilactobacillus curvatus: 8 reactions and 12 genes.

1. S-adenosylhomocysteine nucleosidase reversible, EC 3.2.2.9
   S-Adenosyl-L-homocysteine + Water ⇌ Adenine + S-Ribosyl-L-homocysteine  (cytosol)
   Genes: Latilactobacillus_curvatus_ELA214117__testmultiplegenomes.RAST.CDS.1061

2. L-cysteine sulfinic acid desulfurase, EC 4.1.1.12, 4.4.1.1
   3-Sulfino-L-alanine + 2 proton → L-alanine + sulfur dioxide  (cytosol)
   Genes: Latilactobacillus_curvatus_ELA214117__testmultiplegenomes.RAST.CDS.605

3. Cysteine Transaminase, EC 2.6.1.1, 2.6.1.3
   2-Oxoglutarate + L-cysteine ⇌ L-glutamate + 3-mercaptopyruvate  (cytosol)
   Genes: Latilactobacillus_curvatus_ELA214117__testmultiplegenomes.RAST.CDS.508

4. L-methionine-S-oxide reductase, reversible
   L-Methionine Sulfoxide + Reduced thioredoxin ⇌ Water + L-methionine + Oxidized thioredoxin  (cytosol)
   Genes: Latilactobacillus_curvatus_ELA214117__testmultiplegenomes.RAST.CDS.1367 or Latilactobacillus_curvatus_ELA214117__testmultiplegenomes.RAST.CDS.411

5. Methionine Adenosyltransferase, EC 2.5.1.6
   ATP + Water + L-methionine → S-Adenosyl-L-methionine + hydrogenphosphate + Diphosphate  (cytosol)
   Genes: Latilactobacillus_curvatus_ELA214117__testmultiplegenomes.RAST.CDS.930

6. L-methionine-R-sulfoxide reductase, EC 1.8.4.14
   L-methionine-R-sulfoxide + Reduced thioredoxin → Water + L-methionine + Oxidized thioredoxin  (cytosol)
   Genes: Latilactobacillus_curvatus_ELA214117__testmultiplegenomes.RAST.CDS.411

7. RE3009C
   Phosphoadenosine phosphosulfate + Reduced thioredoxin → 2 proton + adenosine 3,5-bismonophosphate(4-) + Sulfite + Oxidized thioredoxin  (cytosol)
   Genes: Latilactobacillus_curvatus_ELA214117__testmultiplegenomes.RAST.CDS.1405 or Latilactobacillus_curvatus_ELA214117__testmultiplegenomes.RAST.CDS.1231 or Latilactobacillus_curvatus_ELA214117__testmultiplegenomes.RAST.CDS.760

8. L-Serine Ammonia-Lyase Ec:4.3.1.17
   L-serine → Ammonium + Pyruvate  (cytosol)
   Genes: (Latilactobacillus_curvatus_ELA214117__testmultiplegenomes.RAST.CDS.776 and Latilactobacillus_curvatus_ELA214117__testmultiplegenomes.RAST.CDS.775) or Latilactobacillus_curvatus_ELA214117__testmultiplegenomes.RAST.CDS.1902

Genes: Latilactobacillus_curvatus_ELA214117__testmultiplegenomes.RAST.CDS.1061, Latilactobacillus_curvatus_ELA214117__testmultiplegenomes.RAST.CDS.605, Latilactobacillus_curvatus_ELA214117__testmultiplegenomes.RAST.CDS.508, Latilactobacillus_curvatus_ELA214117__testmultiplegenomes.RAST.CDS.930, Latilactobacillus_curvatus_ELA214117__testmultiplegenomes.RAST.CDS.1367, Latilactobacillus_curvatus_ELA214117__testmultiplegenomes.RAST.CDS.411, Latilactobacillus_curvatus_ELA214117__testmultiplegenomes.RAST.CDS.1405, Latilactobacillus_curvatus_ELA214117__testmultiplegenomes.RAST.CDS.1231, Latilactobacillus_curvatus_ELA214117__testmultiplegenomes.RAST.CDS.760, Latilactobacillus_curvatus_ELA214117__testmultiplegenomes.RAST.CDS.776, Latilactobacillus_curvatus_ELA214117__testmultiplegenomes.RAST.CDS.775, Latilactobacillus_curvatus_ELA214117__testmultiplegenomes.RAST.CDS.1902

Subsystem: Methionine and cysteine metabolism